Terpenoid backbone biosynthesis - Flavobacterium sp. YJ01
KEGG pathway fly00900
Organism: Flavobacterium sp. YJ01 (Prokaryotes > Bacteria > Bacteroidota > Flavobacterium)
Genes are placed on KEGG's reference pathway by orthology. The organism may not use every step.
Only part of this genome's gene assignments is listed here.
Class: Metabolism > Metabolism of terpenoids and polyketides

C10-C20 isoprenoid biosynthesis, bacteria (module M00364, partly present)
1) Dimethylallyl diphosphate + Isopentenyl diphosphate => Geranyl diphosphate. Dimethylallyl diphosphate + Isopentenyl diphosphate <=> Diphosphate + Geranyl diphosphate (R01658, EC 2.5.1.1). Catalysed by geranylgeranyl diphosphate synthase, type II: P0R33_11555.
2) Geranyl diphosphate + Isopentenyl diphosphate => trans,trans-Farnesyl diphosphate. Geranyl diphosphate + Isopentenyl diphosphate <=> Diphosphate + trans,trans-Farnesyl diphosphate (R02003, EC 2.5.1.10). Catalysed by geranylgeranyl diphosphate synthase, type II: P0R33_11555.
3) trans,trans-Farnesyl diphosphate + Isopentenyl diphosphate => Geranylgeranyl diphosphate. trans,trans-Farnesyl diphosphate + Isopentenyl diphosphate <=> Diphosphate + Geranylgeranyl diphosphate (R02061, EC 2.5.1.29). Catalysed by geranylgeranyl diphosphate synthase, type II: P0R33_11555.

Further reactions
- trans,trans-Farnesyl diphosphate => di-trans,poly-cis-Undecaprenyl diphosphate. trans,trans-Farnesyl diphosphate + 8 Isopentenyl diphosphate <=> di-trans,poly-cis-Undecaprenyl diphosphate + 8 Diphosphate (R06447, EC 2.5.1.31). Catalysed by undecaprenyl diphosphate synthase: P0R33_09355.
